KB18 (AGStecher/OMM12-Resource): sucrose degradation I (sucrose phosphotransferase)
Organism: Acutalibacter muris
3 reactions.

- ATP + D-Fructose -> H+ + ADP + D-fructose-6-phosphate in the cytosol. ATP:D-fructose 6-phosphotransferase (EC 2.7.1.4), no gene assigned.
- ATP + D-Fructose -> H+ + ADP + 6-O-phosphonato-beta-D-fructofuranose in the cytosol. ATP:D-fructose 6-phosphotransferase (EC 2.7.1.4), no gene assigned.
- ATP + FRUCTOSE -> H+ + ADP + 6-O-phosphonato-beta-D-fructofuranose in the cytosol. ATP:D-fructose 6-phosphotransferase (EC 2.7.1.4), no gene assigned.